SRR9205684.asm1 (Gibbons-Lab/2021_microbiome_course_data): Fatty Acid Degradation
Organism: an organism or community that the file does not name
3 reactions and 8 genes.
The model file names no subsystems; reactions are grouped by the subsystem or pathway that their identifiers have in BiGG, VMH, KEGG or MetaCyc, so a group may be only a fragment of its pathway.

reaction | equation | compartment | EC | gene rule | PMID
ACOAD1: Acyl-CoA dehydrogenase (butanoyl-CoA) | Crotonoyl-CoA + H+ + NADH -> Butanoyl-CoA + NAD+ | cytosol | 1.3.1.44, 1.3.1.9, 1.3.99.2 | k141_140_149 | -
FACOAL140: Fatty acid  CoA ligase  tetradecanoate | ATP + CoA + Tetradecanoate (n-C14:0) -> AMP + Diphosphate + Tetradecanoyl-CoA (n-C14:0CoA) | cytosol | - | k141_115_170 or k141_136_49 or k141_1_90 or k141_24_34 or k141_31_114 or k141_95_64 | -
HBCH | (S)-3-Hydroxybutanoyl-CoA + 4 H+ -> Crotonyl-CoA + H2O | cytosol | - | k141_47_170 | -